A KEGG organism pathway
Organism: Staphylococcus aureus subsp. aureus FDAARGOS_5 (Prokaryotes > Bacteria > Bacilli > Staphylococcus)
Projected from a reference pathway through KEGG orthologs, so not all of it need apply to this organism.

Reaction sequence 1
(1) ADP => dADP. dADP + Thioredoxin disulfide + H2O <=> Thioredoxin + ADP (R02017, EC 1.17.4.1). Catalysed by ribonucleoside-diphosphate reductase alpha chain: X998_0779; ribonucleoside-diphosphate reductase beta chain: nrdF (X998_0780).
(2) dADP <=> dATP. ATP + dADP <=> ADP + dATP (R01137, EC 2.7.4.6). Catalysed by nucleoside-diphosphate kinase: X998_1476.
(3) New starting compound: GDP => dGDP. dGDP + Thioredoxin disulfide + H2O <=> GDP + Thioredoxin (R02019, EC 1.17.4.1). Catalysed by ribonucleoside-diphosphate reductase alpha chain: X998_0779; ribonucleoside-diphosphate reductase beta chain: nrdF.
(4) dGDP <=> dGTP. ATP + dGDP <=> ADP + dGTP (R01857, EC 2.7.4.6). Catalysed by nucleoside-diphosphate kinase: X998_1476.
(5) New starting compound: CDP => dCDP. dCDP + Thioredoxin disulfide + H2O <=> Thioredoxin + CDP (R02024, EC 1.17.4.1). Catalysed by ribonucleoside-diphosphate reductase alpha chain: X998_0779; ribonucleoside-diphosphate reductase beta chain: nrdF.
(6) dCDP <=> dCTP. ATP + dCDP <=> ADP + dCTP (R02326, EC 2.7.4.6). Catalysed by nucleoside-diphosphate kinase: X998_1476.
(7) New starting compound: UDP <=> dUDP. dUDP + Thioredoxin disulfide + H2O <=> Thioredoxin + UDP (R02018, EC 1.17.4.1). Catalysed by ribonucleoside-diphosphate reductase alpha chain: X998_0779; ribonucleoside-diphosphate reductase beta chain: nrdF.
(8) dUDP <=> dUTP. ATP + dUDP <=> ADP + dUTP (R02331, EC 2.7.4.6). Catalysed by nucleoside-diphosphate kinase: X998_1476.

Reaction sequence 2
(1) UDP <=> dUDP. Reaction R02018 (X998_0779, nrdF), as in step 7 of reaction sequence 1.
(2) dUDP <=> dUTP. Reaction R02331 (X998_1476), as in step 8 of reaction sequence 1.
(3) dUTP => dUMP. dUTP + H2O <=> dUMP + Diphosphate (R02100, EC 3.6.1.23). Catalysed by dUTP diphosphatase: X998_0344.
(4) dUMP => dTMP. dUMP + 5,10-Methylenetetrahydrofolate <=> Dihydrofolate + dTMP (R02101, EC 2.1.1.45). Catalysed by thymidylate synthase: X998_1435.
(5) dTMP => dTDP. ATP + dTMP <=> ADP + dTDP (R02094, EC 2.7.4.9). Catalysed by dTMP kinase: X998_0512.
(6) dTDP <=> dTTP. ATP + dTDP <=> ADP + dTTP (R02093, EC 2.7.4.6). Catalysed by nucleoside-diphosphate kinase: X998_1476.

Reaction sequence 3
(1) IMP => Xanthosine 5'-phosphate. IMP + NAD+ + H2O <=> Xanthosine 5'-phosphate + NADH + H+ (R01130, EC 1.1.1.205). Catalysed by IMP dehydrogenase: X998_0446.
(2) Xanthosine 5'-phosphate => GMP. ATP + Xanthosine 5'-phosphate + Ammonia <=> AMP + Diphosphate + GMP (R01230, EC 6.3.5.2). Catalysed by GMP synthase (glutamine-hydrolysing): X998_0447. Alternatively: ATP + Xanthosine 5'-phosphate + L-Glutamine + H2O <=> AMP + Diphosphate + GMP + L-Glutamate (R01231, EC 6.3.5.2). Catalysed by GMP synthase (glutamine-hydrolysing): X998_0447.
(3) GMP <=> GDP. ATP + GMP <=> ADP + GDP (R00332, EC 2.7.4.8). Catalysed by guanylate kinase: X998_1209.
(4) GDP <=> GTP. ATP + GDP <=> ADP + GTP (R00330, EC 2.7.4.6). Catalysed by nucleoside-diphosphate kinase: X998_1476.

Reaction sequence 4
(1) UMP <=> UDP. ATP + UMP <=> ADP + UDP (R00158, EC 2.7.4.22). Catalysed by uridylate kinase: X998_1259.
(2) UDP <=> UTP. ATP + UDP <=> ADP + UTP (R00156, EC 2.7.4.6). Catalysed by nucleoside-diphosphate kinase: X998_1476.
(3) UTP => CTP. ATP + UTP + Ammonia <=> ADP + Orthophosphate + CTP (R00571, EC 6.3.4.2). Catalysed by CTP synthase: X998_2106. Alternatively: ATP + UTP + L-Glutamine + H2O <=> ADP + Orthophosphate + CTP + L-Glutamate (R00573, EC 6.3.4.2). Catalysed by CTP synthase: X998_2106.
(4) CTP <=> CDP. ATP + CDP <=> ADP + CTP (R00570, EC 2.7.4.6). Catalysed by nucleoside-diphosphate kinase: X998_1476.

Reaction sequence 5
(1) IMP => N6-(1,2-Dicarboxyethyl)-AMP. GTP + IMP + L-Aspartate <=> GDP + Orthophosphate + N6-(1,2-Dicarboxyethyl)-AMP (R01135, EC 6.3.4.4). Catalysed by adenylosuccinate synthase: X998_0017.
(2) N6-(1,2-Dicarboxyethyl)-AMP => AMP. N6-(1,2-Dicarboxyethyl)-AMP <=> Fumarate + AMP (R01083, EC 4.3.2.2). Catalysed by adenylosuccinate lyase: X998_1963.
(3) AMP <=> ADP. ATP + AMP <=> 2 ADP (R00127, EC 2.7.4.3). Catalysed by adenylate kinase: X998_2213.
(4) ADP <=> ATP. ATP + NDP <=> ADP + Nucleoside triphosphate (R00331, EC 2.7.4.6). Catalysed by nucleoside-diphosphate kinase: X998_1476.

Further reactions
* Adenosine => Inosine. Adenosine + H2O <=> Inosine + Ammonia (R01560, EC 3.5.4.4). Catalysed by purine-nucleoside/S-methyl-5'-thioadenosine phosphorylase / adenosine deaminase: pgeF (X998_1186).
* Inosine <=> Hypoxanthine. Inosine + Orthophosphate <=> Hypoxanthine + alpha-D-Ribose 1-phosphate (R01863, EC 2.4.2.1). Catalysed by purine-nucleoside phosphorylase: deoD (X998_0116), deoD (X998_2117); purine-nucleoside/S-methyl-5'-thioadenosine phosphorylase / adenosine deaminase: pgeF.
* Guanosine <=> Guanine. Guanosine + Orthophosphate <=> Guanine + alpha-D-Ribose 1-phosphate (R02147, EC 2.4.2.1). Catalysed by purine-nucleoside phosphorylase: deoD; purine-nucleoside/S-methyl-5'-thioadenosine phosphorylase / adenosine deaminase: pgeF.
* Adenine <=> AMP. AMP + Diphosphate <=> Adenine + 5-Phospho-alpha-D-ribose 1-diphosphate (R00190, EC 2.4.2.7). Catalysed by adenine phosphoribosyltransferase: X998_1657.
* Hypoxanthine => IMP. IMP + Diphosphate <=> Hypoxanthine + 5-Phospho-alpha-D-ribose 1-diphosphate (R01132, EC 2.4.2.8). Catalysed by hypoxanthine phosphoribosyltransferase: hpt (X998_0541).
* GMP => IMP. IMP + Ammonia + NADP+ <=> GMP + NADPH + H+ (R01134, EC 1.7.1.7). Catalysed by GMP reductase: guaC (X998_1347).
* Deoxyguanosine => dGMP. ATP + Deoxyguanosine <=> ADP + dGMP (R01967, EC 2.7.1.113). Catalysed by deoxyguanosine kinase: X998_0599.
* Deoxyguanosine <=> Guanine. Deoxyguanosine + Orthophosphate <=> Guanine + 2-Deoxy-D-ribose 1-phosphate (R01969, EC 2.4.2.1). Catalysed by purine-nucleoside phosphorylase: deoD.
* Guanine => GMP. GMP + Diphosphate <=> Guanine + 5-Phospho-alpha-D-ribose 1-diphosphate (R01229, EC 2.4.2.22, 2.4.2.8). Catalysed by hypoxanthine phosphoribosyltransferase: hpt; xanthine phosphoribosyltransferase: xpt (X998_0444).
* dGMP <=> dGDP. ATP + dGMP <=> ADP + dGDP (R02090, EC 2.7.4.8). Catalysed by guanylate kinase: X998_1209.
* Uracil => UMP. UMP + Diphosphate <=> Uracil + 5-Phospho-alpha-D-ribose 1-diphosphate (R00966, EC 2.4.2.9). Catalysed by uracil phosphoribosyltransferase: X998_2091; pyrimidine operon attenuation protein / uracil phosphoribosyltransferase: X998_1197.
* Uridine => UMP. ATP + Uridine <=> ADP + UMP (R00964, EC 2.7.1.48). Catalysed by uridine kinase: X998_1634.
* Uridine => UMP. GTP + Uridine <=> GDP + UMP (R00968, EC 2.7.1.48). Catalysed by uridine kinase: X998_1634.
* Uridine <=> Uracil. Uridine + Orthophosphate <=> Uracil + alpha-D-Ribose 1-phosphate (R01876, EC 2.4.2.2). Catalysed by pyrimidine-nucleoside phosphorylase: deoA (X998_2115).
* Cytidine => CMP. ATP + Cytidine <=> ADP + CMP (R00513, EC 2.7.1.48). Catalysed by uridine kinase: X998_1634.
* CMP <=> CDP. ATP + CMP <=> ADP + CDP (R00512, EC 2.7.4.25). Catalysed by CMP/dCMP kinase: X998_1485.
* Cytidine => CMP. GTP + Cytidine <=> GDP + CMP (R00517, EC 2.7.1.48). Catalysed by uridine kinase: X998_1634.
* Cytidine => Uridine. Cytidine + H2O <=> Uridine + Ammonia (R01878, EC 3.5.4.5). Catalysed by cytidine deaminase: cdd (X998_1593).
* Cytidine <=> Cytosine. Cytidine + Orthophosphate <=> Cytosine + alpha-D-Ribose 1-phosphate (R02296, EC 2.4.2.2). Catalysed by pyrimidine-nucleoside phosphorylase: deoA.
* dCMP => dUMP. dCMP + H2O <=> dUMP + Ammonia (R01663, EC 3.5.4.12). Catalysed by dCMP deaminase: X998_1613.
* dUMP => dUDP. ATP + dUMP <=> ADP + dUDP (R02098, EC 2.7.4.9). Catalysed by dTMP kinase: X998_0512.
* Deoxyuridine => dUMP. ATP + Deoxyuridine <=> ADP + dUMP (R02099, EC 2.7.1.21). Catalysed by thymidine kinase: X998_2098.
* Deoxycytidine => dCMP. ATP + Deoxycytidine <=> ADP + dCMP (R01666, EC 2.7.1.74). Catalysed by deoxyadenosine/deoxycytidine kinase: X998_0598.
* dCMP <=> dCDP. ATP + dCMP <=> ADP + dCDP (R01665, EC 2.7.4.25). Catalysed by CMP/dCMP kinase: X998_1485.
* Deoxycytidine => Deoxyuridine. Deoxycytidine + H2O <=> Deoxyuridine + Ammonia (R02485, EC 3.5.4.5). Catalysed by cytidine deaminase: cdd.
* Thymidine => dTMP. ATP + Thymidine <=> ADP + dTMP (R01567, EC 2.7.1.21). Catalysed by thymidine kinase: X998_2098.
* Thymidine <=> Thymine. Thymidine + Orthophosphate <=> Thymine + 2-Deoxy-D-ribose 1-phosphate (R01570, EC 2.4.2.2). Catalysed by pyrimidine-nucleoside phosphorylase: deoA.
* Adenosine <=> Adenine. Adenosine + Orthophosphate <=> Adenine + alpha-D-Ribose 1-phosphate (R01561, EC 2.4.2.1). Catalysed by purine-nucleoside phosphorylase: deoD; purine-nucleoside/S-methyl-5'-thioadenosine phosphorylase / adenosine deaminase: pgeF.
* Xanthine => Xanthosine 5'-phosphate. Xanthosine 5'-phosphate + Diphosphate <=> Xanthine + 5-Phospho-alpha-D-ribose 1-diphosphate (R02142, EC 2.4.2.22, 2.4.2.8). Catalysed by hypoxanthine phosphoribosyltransferase: hpt; xanthine phosphoribosyltransferase: xpt.
* Xanthosine <=> Xanthine. Xanthosine + Orthophosphate <=> Xanthine + alpha-D-Ribose 1-phosphate (R02297, EC 2.4.2.1). Catalysed by purine-nucleoside phosphorylase: deoD.
* ATP => dATP. ATP + Formate <=> dATP + CO2 + H2O (R11634, EC 1.1.98.6). Catalysed by ribonucleoside-triphosphate reductase (formate): X998_2599.
* GTP => dGTP. GTP + Formate <=> dGTP + CO2 + H2O (R11633, EC 1.1.98.6). Catalysed by ribonucleoside-triphosphate reductase (formate): X998_2599.
* UTP => dUTP. UTP + Formate <=> dUTP + CO2 + H2O (R11635, EC 1.1.98.6). Catalysed by ribonucleoside-triphosphate reductase (formate): X998_2599.
* CTP => dCTP. CTP + Formate <=> dCTP + CO2 + H2O (R11636, EC 1.1.98.6). Catalysed by ribonucleoside-triphosphate reductase (formate): X998_2599.
* XTP => Xanthosine 5'-phosphate. XTP + H2O <=> Xanthosine 5'-phosphate + Diphosphate (R02720, EC 3.6.1.66). Catalysed by XTP/dITP diphosphohydrolase: X998_1148.
* dIDP <=> dITP. ATP + dIDP <=> ADP + dITP (R03530, EC 2.7.4.6). Catalysed by nucleoside-diphosphate kinase: X998_1476.
* dITP => 2'-Deoxyinosine 5'-phosphate. dITP + H2O <=> 2'-Deoxyinosine 5'-phosphate + Diphosphate (R03531, EC 3.6.1.66). Catalysed by XTP/dITP diphosphohydrolase: X998_1148.
* Deoxyinosine <=> Hypoxanthine. Deoxyinosine + Orthophosphate <=> Hypoxanthine + 2-Deoxy-D-ribose 1-phosphate (R02748, EC 2.4.2.1). Catalysed by purine-nucleoside phosphorylase: deoD.
* IDP <=> ITP. ATP + IDP <=> ADP + ITP (R00722, EC 2.7.4.6). Catalysed by nucleoside-diphosphate kinase: X998_1476.
* dAMP <=> dADP. ATP + dAMP <=> ADP + dADP (R01547, EC 2.7.4.3). Catalysed by adenylate kinase: X998_2213.
* Deoxyadenosine => dAMP. ATP + Deoxyadenosine <=> ADP + dAMP (R02089, EC 2.7.1.76). Catalysed by deoxyadenosine/deoxycytidine kinase: X998_0598.
* Deoxyadenosine <=> Adenine. Deoxyadenosine + Orthophosphate <=> Adenine + 2-Deoxy-D-ribose 1-phosphate (R02557, EC 2.4.2.1). Catalysed by purine-nucleoside phosphorylase: deoD.

This pathway is Nucleotide metabolism - Staphylococcus aureus subsp. aureus FDAARGOS_5.
KEGG pathway sauf01232
Class: Pathway map

Modules complete in this genome
* Adenine ribonucleotide biosynthesis, IMP => ADP,ATP (M00049)
* Guanine ribonucleotide biosynthesis, IMP => GDP,GTP (M00050)
* Pyrimidine ribonucleotide biosynthesis, UMP => UDP/UTP,CDP/CTP (M00052)
* Deoxyribonucleotide biosynthesis, ADP/GDP/CDP/UDP => dATP/dGTP/dCTP/dUTP (M00053)
* Pyrimidine deoxyribonucleotide biosynthesis, UDP => dTTP (M00938)
